Exchange/demand reaction in Escherichia coli (part 1 of 3)
Subsystem of Escherichia_coli_str_K_12_substr_MG1655.mat&Lactobacillus_plantarum_JDM1.mat (Aruldoss-Immanuel/Community_model), a genome-scale metabolic model of Escherichia coli. It holds 1175 reactions and 215 genes.

- ATP + H2O => ADP + H+ + phosphate in the unknownCompartment1. Demand for ATP, Cytosolic, no gene assigned.
- (S)-propane-1,2-diol [unknownCompartment3] <=> (S)-propane-1,2-diol [community]. (S)-Propane-1,2-diol exchange, encoded by exchange_reaction_org1.
- 1,5-Diaminopentane [unknownCompartment3] <=> 1,5-Diaminopentane [community]. 1,5-Diaminopentane exchange, no gene assigned.
- 2-Dehydro-3-deoxy-D-gluconate [unknownCompartment3] <=> 2-Dehydro-3-deoxy-D-gluconate [community]. 2-Dehydro-3-deoxy-D-gluconate exchange, no gene assigned.
- 3-(3-hydroxy-phenyl)propionate [unknownCompartment3] <=> 3-(3-hydroxy-phenyl)propionate [community]. 3-(3-hydroxy-phenyl)propionate exchange, no gene assigned.
- 4-Aminobutanoate [unknownCompartment3] <=> 4-Aminobutanoate [community]. 4-Aminobutanoate exchange, no gene assigned.
- 4-Aminobutanoate [unknownCompartment4] <=> 4-Aminobutanoate [community]. 4-Aminobutanoate exchange, no gene assigned.
- 4-hydroxybenzoate [unknownCompartment3] <=> 4-hydroxybenzoate [community]. 4-Hydroxybenzoate exchange, no gene assigned.
- (4-hydroxyphenyl)acetaldehyde [unknownCompartment3] <=> (4-hydroxyphenyl)acetaldehyde [community]. 4-Hydroxyphenylacetaldehyde exchange, no gene assigned.
- 7-Dehydrochenodeoxycholate [unknownCompartment3] <=> 7-Dehydrochenodeoxycholate [community]. 7-Dehydrochenodeoxycholate exchange, no gene assigned.
- 3alpha,12alpha-Dihydroxy-7-oxo-5beta-cholanate [unknownCompartment3] <=> 3alpha,12alpha-Dihydroxy-7-oxo-5beta-cholanate [community]. alpha,12alpha-Dihydroxy-7-oxo-5beta-cholanate exchange, no gene assigned.
- chenodeoxycholate [unknownCompartment3] <=> chenodeoxycholate [community]. chenodeoxycholate exchange, no gene assigned.
- chenodeoxycholate [unknownCompartment4] <=> chenodeoxycholate [community]. chenodeoxycholate exchange, no gene assigned.
- L-cysteate(1-) [unknownCompartment3] <=> L-cysteate(1-) [community]. L-cysteate exchange, no gene assigned.
- mucin-type O-glycan No 100 [unknownCompartment3] <=> mucin-type O-glycan No 100 [community]. mucin-type O-glycan No 100 exchange, encoded by exchange_reaction_org1.
- released mucin-type O-glycan No 100 [unknownCompartment3] <=> released mucin-type O-glycan No 100 [community]. released mucin-type O-glycan No 100 exchange, encoded by exchange_reaction_org1.
- mucin-type O-glycan No 101 [unknownCompartment3] <=> mucin-type O-glycan No 101 [community]. mucin-type O-glycan No 101 exchange, encoded by exchange_reaction_org1.
- released mucin-type O-glycan No 101 [unknownCompartment3] <=> released mucin-type O-glycan No 101 [community]. released mucin-type O-glycan No 101 exchange, encoded by exchange_reaction_org1.
- mucin-type O-glycan No 102 [unknownCompartment3] <=> mucin-type O-glycan No 102 [community]. mucin-type O-glycan No 102 exchange, encoded by exchange_reaction_org1.
- released mucin-type O-glycan No 102 [unknownCompartment3] <=> released mucin-type O-glycan No 102 [community]. released mucin-type O-glycan No 102 exchange, encoded by exchange_reaction_org1.
- mucin-type O-glycan No 104 [unknownCompartment3] <=> mucin-type O-glycan No 104 [community]. mucin-type O-glycan No 104 exchange, encoded by exchange_reaction_org1.
- released mucin-type O-glycan No 104 [unknownCompartment3] <=> released mucin-type O-glycan No 104 [community]. released mucin-type O-glycan No 104 exchange, encoded by exchange_reaction_org1.
- mucin-type O-glycan No 105 [unknownCompartment3] <=> mucin-type O-glycan No 105 [community]. mucin-type O-glycan No 105 exchange, encoded by exchange_reaction_org1.
- released mucin-type O-glycan No 105 [unknownCompartment3] <=> released mucin-type O-glycan No 105 [community]. released mucin-type O-glycan No 105 exchange, encoded by exchange_reaction_org1.
- mucin-type O-glycan No 106 [unknownCompartment3] <=> mucin-type O-glycan No 106 [community]. mucin-type O-glycan No 106 exchange, encoded by exchange_reaction_org1.
- released mucin-type O-glycan No 106 [unknownCompartment3] <=> released mucin-type O-glycan No 106 [community]. released mucin-type O-glycan No 106 exchange, encoded by exchange_reaction_org1.
- mucin-type O-glycan No 107 [unknownCompartment3] <=> mucin-type O-glycan No 107 [community]. mucin-type O-glycan No 107 exchange, encoded by exchange_reaction_org1.
- released mucin-type O-glycan No 107 [unknownCompartment3] <=> released mucin-type O-glycan No 107 [community]. released mucin-type O-glycan No 107 exchange, encoded by exchange_reaction_org1.
- mucin-type O-glycan No 109 [unknownCompartment3] <=> mucin-type O-glycan No 109 [community]. mucin-type O-glycan No 109 exchange, encoded by exchange_reaction_org1.
- released mucin-type O-glycan No 109 [unknownCompartment3] <=> released mucin-type O-glycan No 109 [community]. released mucin-type O-glycan No 109 exchange, encoded by exchange_reaction_org1.
- mucin-type O-glycan No 110 [unknownCompartment3] <=> mucin-type O-glycan No 110 [community]. mucin-type O-glycan No 110 exchange, encoded by exchange_reaction_org1.
- released mucin-type O-glycan No 110 [unknownCompartment3] <=> released mucin-type O-glycan No 110 [community]. released mucin-type O-glycan No 110 exchange, encoded by exchange_reaction_org1.
- mucin-type O-glycan No 111 [unknownCompartment3] <=> mucin-type O-glycan No 111 [community]. mucin-type O-glycan No 111 exchange, encoded by exchange_reaction_org1.
- released mucin-type O-glycan No 111 [unknownCompartment3] <=> released mucin-type O-glycan No 111 [community]. released mucin-type O-glycan No 111 exchange, encoded by exchange_reaction_org1.
- mucin-type O-glycan No 112 [unknownCompartment3] <=> mucin-type O-glycan No 112 [community]. mucin-type O-glycan No 112 exchange, encoded by exchange_reaction_org1.
- released mucin-type O-glycan No 112 [unknownCompartment3] <=> released mucin-type O-glycan No 112 [community]. released mucin-type O-glycan No 112 exchange, encoded by exchange_reaction_org1.
- mucin-type O-glycan No 113 [unknownCompartment3] <=> mucin-type O-glycan No 113 [community]. mucin-type O-glycan No 113 exchange, encoded by exchange_reaction_org1.
- released mucin-type O-glycan No 113 [unknownCompartment3] <=> released mucin-type O-glycan No 113 [community]. released mucin-type O-glycan No 113 exchange, encoded by exchange_reaction_org1.
- mucin-type O-glycan No 114 [unknownCompartment3] <=> mucin-type O-glycan No 114 [community]. mucin-type O-glycan No 114 exchange, encoded by exchange_reaction_org1.
- released mucin-type O-glycan No 114 [unknownCompartment3] <=> released mucin-type O-glycan No 114 [community]. released mucin-type O-glycan No 114 exchange, encoded by exchange_reaction_org1.
- mucin-type O-glycan No 115 [unknownCompartment3] <=> mucin-type O-glycan No 115 [community]. mucin-type O-glycan No 115 exchange, encoded by exchange_reaction_org1.
- released mucin-type O-glycan No 115 [unknownCompartment3] <=> released mucin-type O-glycan No 115 [community]. released mucin-type O-glycan No 115 exchange, encoded by exchange_reaction_org1.
- mucin-type O-glycan No 117 [unknownCompartment3] <=> mucin-type O-glycan No 117 [community]. mucin-type O-glycan No 117 exchange, encoded by exchange_reaction_org1.
- released mucin-type O-glycan No 117 [unknownCompartment3] <=> released mucin-type O-glycan No 117 [community]. released mucin-type O-glycan No 117 exchange, encoded by exchange_reaction_org1.
- mucin-type O-glycan No 12 [unknownCompartment3] <=> mucin-type O-glycan No 12 [community]. mucin-type O-glycan No 12 exchange, encoded by exchange_reaction_org1.
- mucin-type O-glycan No 120 [unknownCompartment3] <=> mucin-type O-glycan No 120 [community]. mucin-type O-glycan No 120 exchange, encoded by exchange_reaction_org1.
- released mucin-type O-glycan No 120 [unknownCompartment3] <=> released mucin-type O-glycan No 120 [community]. released mucin-type O-glycan No 120 exchange, encoded by exchange_reaction_org1.
- mucin-type O-glycan No 126 [unknownCompartment3] <=> mucin-type O-glycan No 126 [community]. mucin-type O-glycan No 126 exchange, encoded by exchange_reaction_org1.
- released mucin-type O-glycan No 126 [unknownCompartment3] <=> released mucin-type O-glycan No 126 [community]. released mucin-type O-glycan No 126 exchange, encoded by exchange_reaction_org1.
- released mucin-type O-glycan No 12 [unknownCompartment3] <=> released mucin-type O-glycan No 12 [community]. released mucin-type O-glycan No 12 exchange, encoded by exchange_reaction_org1.
- mucin-type O-glycan No 13 [unknownCompartment3] <=> mucin-type O-glycan No 13 [community]. mucin-type O-glycan No 13 exchange, encoded by exchange_reaction_org1.
- mucin-type O-glycan No 130 [unknownCompartment3] <=> mucin-type O-glycan No 130 [community]. mucin-type O-glycan No 130 exchange, encoded by exchange_reaction_org1.
- released mucin-type O-glycan No 130 [unknownCompartment3] <=> released mucin-type O-glycan No 130 [community]. released mucin-type O-glycan No 130 exchange, encoded by exchange_reaction_org1.
- mucin-type O-glycan No 131 [unknownCompartment3] <=> mucin-type O-glycan No 131 [community]. mucin-type O-glycan No 131 exchange, encoded by exchange_reaction_org1.
- released mucin-type O-glycan No 131 [unknownCompartment3] <=> released mucin-type O-glycan No 131 [community]. released mucin-type O-glycan No 131 exchange, encoded by exchange_reaction_org1.
- mucin-type O-glycan No 137 [unknownCompartment3] <=> mucin-type O-glycan No 137 [community]. mucin-type O-glycan No 137 exchange, encoded by exchange_reaction_org1.
- released mucin-type O-glycan No 137 [unknownCompartment3] <=> released mucin-type O-glycan No 137 [community]. released mucin-type O-glycan No 137 exchange, encoded by exchange_reaction_org1.
- mucin-type O-glycan No 138 [unknownCompartment3] <=> mucin-type O-glycan No 138 [community]. mucin-type O-glycan No 138 exchange, encoded by exchange_reaction_org1.
- released mucin-type O-glycan No 138 [unknownCompartment3] <=> released mucin-type O-glycan No 138 [community]. released mucin-type O-glycan No 138 exchange, encoded by exchange_reaction_org1.
- mucin-type O-glycan No 139 [unknownCompartment3] <=> mucin-type O-glycan No 139 [community]. mucin-type O-glycan No 139 exchange, encoded by exchange_reaction_org1.
- released mucin-type O-glycan No 139 [unknownCompartment3] <=> released mucin-type O-glycan No 139 [community]. released mucin-type O-glycan No 139 exchange, encoded by exchange_reaction_org1.
- released mucin-type O-glycan No 13 [unknownCompartment3] <=> released mucin-type O-glycan No 13 [community]. released mucin-type O-glycan No 13 exchange, encoded by exchange_reaction_org1.
- mucin-type O-glycan No 14 [unknownCompartment3] <=> mucin-type O-glycan No 14 [community]. mucin-type O-glycan No 14 exchange, encoded by exchange_reaction_org1.
- mucin-type O-glycan No 140 [unknownCompartment3] <=> mucin-type O-glycan No 140 [community]. mucin-type O-glycan No 140 exchange, encoded by exchange_reaction_org1.
- released mucin-type O-glycan No 140 [unknownCompartment3] <=> released mucin-type O-glycan No 140 [community]. released mucin-type O-glycan No 140 exchange, encoded by exchange_reaction_org1.
- mucin-type O-glycan No 141 [unknownCompartment3] <=> mucin-type O-glycan No 141 [community]. mucin-type O-glycan No 141 exchange, encoded by exchange_reaction_org1.
- released mucin-type O-glycan No 141 [unknownCompartment3] <=> released mucin-type O-glycan No 141 [community]. released mucin-type O-glycan No 141 exchange, encoded by exchange_reaction_org1.
- mucin-type O-glycan No 142 [unknownCompartment3] <=> mucin-type O-glycan No 142 [community]. mucin-type O-glycan No 142 exchange, encoded by exchange_reaction_org1.
- released mucin-type O-glycan No 142 [unknownCompartment3] <=> released mucin-type O-glycan No 142 [community]. released mucin-type O-glycan No 142 exchange, encoded by exchange_reaction_org1.
- mucin-type O-glycan No 143 [unknownCompartment3] <=> mucin-type O-glycan No 143 [community]. mucin-type O-glycan No 143 exchange, encoded by exchange_reaction_org1.
- released mucin-type O-glycan No 143 [unknownCompartment3] <=> released mucin-type O-glycan No 143 [community]. released mucin-type O-glycan No 143 exchange, encoded by exchange_reaction_org1.
- mucin-type O-glycan No 144 [unknownCompartment3] <=> mucin-type O-glycan No 144 [community]. mucin-type O-glycan No 144 exchange, encoded by exchange_reaction_org1.
- released mucin-type O-glycan No 144 [unknownCompartment3] <=> released mucin-type O-glycan No 144 [community]. released mucin-type O-glycan No 144 exchange, encoded by exchange_reaction_org1.
- mucin-type O-glycan No 145 [unknownCompartment3] <=> mucin-type O-glycan No 145 [community]. mucin-type O-glycan No 145 exchange, encoded by exchange_reaction_org1.
- released mucin-type O-glycan No 145 [unknownCompartment3] <=> released mucin-type O-glycan No 145 [community]. released mucin-type O-glycan No 145 exchange, encoded by exchange_reaction_org1.
- mucin-type O-glycan No 146 [unknownCompartment3] <=> mucin-type O-glycan No 146 [community]. mucin-type O-glycan No 146 exchange, encoded by exchange_reaction_org1.
- released mucin-type O-glycan No 146 [unknownCompartment3] <=> released mucin-type O-glycan No 146 [community]. released mucin-type O-glycan No 146 exchange, encoded by exchange_reaction_org1.
- mucin-type O-glycan No 147 [unknownCompartment3] <=> mucin-type O-glycan No 147 [community]. mucin-type O-glycan No 147 exchange, encoded by exchange_reaction_org1.
- released mucin-type O-glycan No 147 [unknownCompartment3] <=> released mucin-type O-glycan No 147 [community]. released mucin-type O-glycan No 147 exchange, encoded by exchange_reaction_org1.
- mucin-type O-glycan No 148 [unknownCompartment3] <=> mucin-type O-glycan No 148 [community]. mucin-type O-glycan No 148 exchange, encoded by exchange_reaction_org1.
- released mucin-type O-glycan No 148 [unknownCompartment3] <=> released mucin-type O-glycan No 148 [community]. released mucin-type O-glycan No 148 exchange, encoded by exchange_reaction_org1.
- mucin-type O-glycan No 149 [unknownCompartment3] <=> mucin-type O-glycan No 149 [community]. mucin-type O-glycan No 149 exchange, encoded by exchange_reaction_org1.
- released mucin-type O-glycan No 149 [unknownCompartment3] <=> released mucin-type O-glycan No 149 [community]. released mucin-type O-glycan No 149 exchange, encoded by exchange_reaction_org1.
- released mucin-type O-glycan No 14 [unknownCompartment3] <=> released mucin-type O-glycan No 14 [community]. released mucin-type O-glycan No 14 exchange, encoded by exchange_reaction_org1.
- mucin-type O-glycan No 150 [unknownCompartment3] <=> mucin-type O-glycan No 150 [community]. mucin-type O-glycan No 150 exchange, encoded by exchange_reaction_org1.
- released mucin-type O-glycan No 150 [unknownCompartment3] <=> released mucin-type O-glycan No 150 [community]. released mucin-type O-glycan No 150 exchange, encoded by exchange_reaction_org1.
- mucin-type O-glycan No 151 [unknownCompartment3] <=> mucin-type O-glycan No 151 [community]. mucin-type O-glycan No 151 exchange, encoded by exchange_reaction_org1.
- released mucin-type O-glycan No 151 [unknownCompartment3] <=> released mucin-type O-glycan No 151 [community]. released mucin-type O-glycan No 151 exchange, encoded by exchange_reaction_org1.
- mucin-type O-glycan No 152 [unknownCompartment3] <=> mucin-type O-glycan No 152 [community]. mucin-type O-glycan No 152 exchange, encoded by exchange_reaction_org1.
- released mucin-type O-glycan No 152 [unknownCompartment3] <=> released mucin-type O-glycan No 152 [community]. released mucin-type O-glycan No 152 exchange, encoded by exchange_reaction_org1.
- mucin-type O-glycan No 153 [unknownCompartment3] <=> mucin-type O-glycan No 153 [community]. mucin-type O-glycan No 153 exchange, encoded by exchange_reaction_org1.
- released mucin-type O-glycan No 153 [unknownCompartment3] <=> released mucin-type O-glycan No 153 [community]. released mucin-type O-glycan No 153 exchange, encoded by exchange_reaction_org1.
- mucin-type O-glycan No 154 [unknownCompartment3] <=> mucin-type O-glycan No 154 [community]. mucin-type O-glycan No 154 exchange, encoded by exchange_reaction_org1.
- released mucin-type O-glycan No 154 [unknownCompartment3] <=> released mucin-type O-glycan No 154 [community]. released mucin-type O-glycan No 154 exchange, encoded by exchange_reaction_org1.
- mucin-type O-glycan No 155 [unknownCompartment3] <=> mucin-type O-glycan No 155 [community]. mucin-type O-glycan No 155 exchange, encoded by exchange_reaction_org1.
- released mucin-type O-glycan No 155 [unknownCompartment3] <=> released mucin-type O-glycan No 155 [community]. released mucin-type O-glycan No 155 exchange, encoded by exchange_reaction_org1.
- mucin-type O-glycan No 156 [unknownCompartment3] <=> mucin-type O-glycan No 156 [community]. mucin-type O-glycan No 156 exchange, encoded by exchange_reaction_org1.
- released mucin-type O-glycan No 156 [unknownCompartment3] <=> released mucin-type O-glycan No 156 [community]. released mucin-type O-glycan No 156 exchange, encoded by exchange_reaction_org1.
- mucin-type O-glycan No 157 [unknownCompartment3] <=> mucin-type O-glycan No 157 [community]. mucin-type O-glycan No 157 exchange, encoded by exchange_reaction_org1.
- released mucin-type O-glycan No 157 [unknownCompartment3] <=> released mucin-type O-glycan No 157 [community]. released mucin-type O-glycan No 157 exchange, encoded by exchange_reaction_org1.
- mucin-type O-glycan No 158 [unknownCompartment3] <=> mucin-type O-glycan No 158 [community]. mucin-type O-glycan No 158 exchange, encoded by exchange_reaction_org1.
- released mucin-type O-glycan No 158 [unknownCompartment3] <=> released mucin-type O-glycan No 158 [community]. released mucin-type O-glycan No 158 exchange, encoded by exchange_reaction_org1.
- mucin-type O-glycan No 159 [unknownCompartment3] <=> mucin-type O-glycan No 159 [community]. mucin-type O-glycan No 159 exchange, encoded by exchange_reaction_org1.
- released mucin-type O-glycan No 159 [unknownCompartment3] <=> released mucin-type O-glycan No 159 [community]. released mucin-type O-glycan No 159 exchange, encoded by exchange_reaction_org1.
- mucin-type O-glycan No 16 [unknownCompartment3] <=> mucin-type O-glycan No 16 [community]. mucin-type O-glycan No 16 exchange, encoded by exchange_reaction_org1.
- mucin-type O-glycan No 160 [unknownCompartment3] <=> mucin-type O-glycan No 160 [community]. mucin-type O-glycan No 160 exchange, encoded by exchange_reaction_org1.
- released mucin-type O-glycan No 160 [unknownCompartment3] <=> released mucin-type O-glycan No 160 [community]. released mucin-type O-glycan No 160 exchange, encoded by exchange_reaction_org1.
- mucin-type O-glycan No 161 [unknownCompartment3] <=> mucin-type O-glycan No 161 [community]. mucin-type O-glycan No 161 exchange, encoded by exchange_reaction_org1.
- released mucin-type O-glycan No 161 [unknownCompartment3] <=> released mucin-type O-glycan No 161 [community]. released mucin-type O-glycan No 161 exchange, encoded by exchange_reaction_org1.
- mucin-type O-glycan No 163 [unknownCompartment3] <=> mucin-type O-glycan No 163 [community]. mucin-type O-glycan No 163 exchange, encoded by exchange_reaction_org1.
- released mucin-type O-glycan No 163 [unknownCompartment3] <=> released mucin-type O-glycan No 163 [community]. released mucin-type O-glycan No 163 exchange, encoded by exchange_reaction_org1.
- mucin-type O-glycan No 164 [unknownCompartment3] <=> mucin-type O-glycan No 164 [community]. mucin-type O-glycan No 164 exchange, encoded by exchange_reaction_org1.
- released mucin-type O-glycan No 164 [unknownCompartment3] <=> released mucin-type O-glycan No 164 [community]. released mucin-type O-glycan No 164 exchange, encoded by exchange_reaction_org1.
- mucin-type O-glycan No 165 [unknownCompartment3] <=> mucin-type O-glycan No 165 [community]. mucin-type O-glycan No 165 exchange, encoded by exchange_reaction_org1.
- released mucin-type O-glycan No 165 [unknownCompartment3] <=> released mucin-type O-glycan No 165 [community]. released mucin-type O-glycan No 165 exchange, encoded by exchange_reaction_org1.
- mucin-type O-glycan No 166 [unknownCompartment3] <=> mucin-type O-glycan No 166 [community]. mucin-type O-glycan No 166 exchange, encoded by exchange_reaction_org1.
- released mucin-type O-glycan No 166 [unknownCompartment3] <=> released mucin-type O-glycan No 166 [community]. released mucin-type O-glycan No 166 exchange, encoded by exchange_reaction_org1.
- mucin-type O-glycan No 167 [unknownCompartment3] <=> mucin-type O-glycan No 167 [community]. mucin-type O-glycan No 167 exchange, encoded by exchange_reaction_org1.
- released mucin-type O-glycan No 167 [unknownCompartment3] <=> released mucin-type O-glycan No 167 [community]. released mucin-type O-glycan No 167 exchange, encoded by exchange_reaction_org1.
- mucin-type O-glycan No 168 [unknownCompartment3] <=> mucin-type O-glycan No 168 [community]. mucin-type O-glycan No 168 exchange, encoded by exchange_reaction_org1.
- released mucin-type O-glycan No 168 [unknownCompartment3] <=> released mucin-type O-glycan No 168 [community]. released mucin-type O-glycan No 168 exchange, encoded by exchange_reaction_org1.
- mucin-type O-glycan No 169 [unknownCompartment3] <=> mucin-type O-glycan No 169 [community]. mucin-type O-glycan No 169 exchange, encoded by exchange_reaction_org1.
- released mucin-type O-glycan No 169 [unknownCompartment3] <=> released mucin-type O-glycan No 169 [community]. released mucin-type O-glycan No 169 exchange, encoded by exchange_reaction_org1.
- released mucin-type O-glycan No 16 [unknownCompartment3] <=> released mucin-type O-glycan No 16 [community]. released mucin-type O-glycan No 16 exchange, encoded by exchange_reaction_org1.
- mucin-type O-glycan No 170 [unknownCompartment3] <=> mucin-type O-glycan No 170 [community]. mucin-type O-glycan No 170 exchange, encoded by exchange_reaction_org1.
- released mucin-type O-glycan No 170 [unknownCompartment3] <=> released mucin-type O-glycan No 170 [community]. released mucin-type O-glycan No 170 exchange, encoded by exchange_reaction_org1.
- mucin-type O-glycan No 171 [unknownCompartment3] <=> mucin-type O-glycan No 171 [community]. mucin-type O-glycan No 171 exchange, encoded by exchange_reaction_org1.
- released mucin-type O-glycan No 171 [unknownCompartment3] <=> released mucin-type O-glycan No 171 [community]. released mucin-type O-glycan No 171 exchange, encoded by exchange_reaction_org1.
- mucin-type O-glycan No 172 [unknownCompartment3] <=> mucin-type O-glycan No 172 [community]. mucin-type O-glycan No 172 exchange, encoded by exchange_reaction_org1.
- released mucin-type O-glycan No 172 [unknownCompartment3] <=> released mucin-type O-glycan No 172 [community]. released mucin-type O-glycan No 172 exchange, encoded by exchange_reaction_org1.
- mucin-type O-glycan No 173 [unknownCompartment3] <=> mucin-type O-glycan No 173 [community]. mucin-type O-glycan No 173 exchange, encoded by exchange_reaction_org1.
- released mucin-type O-glycan No 173 [unknownCompartment3] <=> released mucin-type O-glycan No 173 [community]. released mucin-type O-glycan No 173 exchange, encoded by exchange_reaction_org1.
- mucin-type O-glycan No 174 [unknownCompartment3] <=> mucin-type O-glycan No 174 [community]. mucin-type O-glycan No 174 exchange, encoded by exchange_reaction_org1.
- released mucin-type O-glycan No 174 [unknownCompartment3] <=> released mucin-type O-glycan No 174 [community]. released mucin-type O-glycan No 174 exchange, encoded by exchange_reaction_org1.
- mucin-type O-glycan No 175 [unknownCompartment3] <=> mucin-type O-glycan No 175 [community]. mucin-type O-glycan No 175 exchange, encoded by exchange_reaction_org1.
- released mucin-type O-glycan No 175 [unknownCompartment3] <=> released mucin-type O-glycan No 175 [community]. released mucin-type O-glycan No 175 exchange, encoded by exchange_reaction_org1.
- mucin-type O-glycan No 176 [unknownCompartment3] <=> mucin-type O-glycan No 176 [community]. mucin-type O-glycan No 176 exchange, encoded by exchange_reaction_org1.
- released mucin-type O-glycan No 176 [unknownCompartment3] <=> released mucin-type O-glycan No 176 [community]. released mucin-type O-glycan No 176 exchange, encoded by exchange_reaction_org1.
- mucin-type O-glycan No 177 [unknownCompartment3] <=> mucin-type O-glycan No 177 [community]. mucin-type O-glycan No 177 exchange, encoded by exchange_reaction_org1.
- released mucin-type O-glycan No 177 [unknownCompartment3] <=> released mucin-type O-glycan No 177 [community]. released mucin-type O-glycan No 177 exchange, encoded by exchange_reaction_org1.
- mucin-type O-glycan No 178 [unknownCompartment3] <=> mucin-type O-glycan No 178 [community]. mucin-type O-glycan No 178 exchange, encoded by exchange_reaction_org1.
- released mucin-type O-glycan No 178 [unknownCompartment3] <=> released mucin-type O-glycan No 178 [community]. released mucin-type O-glycan No 178 exchange, encoded by exchange_reaction_org1.
- mucin-type O-glycan No 179 [unknownCompartment3] <=> mucin-type O-glycan No 179 [community]. mucin-type O-glycan No 179 exchange, encoded by exchange_reaction_org1.
- released mucin-type O-glycan No 179 [unknownCompartment3] <=> released mucin-type O-glycan No 179 [community]. released mucin-type O-glycan No 179 exchange, encoded by exchange_reaction_org1.
- mucin-type O-glycan No 18 [unknownCompartment3] <=> mucin-type O-glycan No 18 [community]. mucin-type O-glycan No 18 exchange, encoded by exchange_reaction_org1.
- mucin-type O-glycan No 180 [unknownCompartment3] <=> mucin-type O-glycan No 180 [community]. mucin-type O-glycan No 180 exchange, encoded by exchange_reaction_org1.
- released mucin-type O-glycan No 180 [unknownCompartment3] <=> released mucin-type O-glycan No 180 [community]. released mucin-type O-glycan No 180 exchange, encoded by exchange_reaction_org1.
- mucin-type O-glycan No 181 [unknownCompartment3] <=> mucin-type O-glycan No 181 [community]. mucin-type O-glycan No 181 exchange, encoded by exchange_reaction_org1.
- released mucin-type O-glycan No 181 [unknownCompartment3] <=> released mucin-type O-glycan No 181 [community]. released mucin-type O-glycan No 181 exchange, encoded by exchange_reaction_org1.
- mucin-type O-glycan No 182 [unknownCompartment3] <=> mucin-type O-glycan No 182 [community]. mucin-type O-glycan No 182 exchange, encoded by exchange_reaction_org1.
- released mucin-type O-glycan No 182 [unknownCompartment3] <=> released mucin-type O-glycan No 182 [community]. released mucin-type O-glycan No 182 exchange, encoded by exchange_reaction_org1.
- released mucin-type O-glycan No 18 [unknownCompartment3] <=> released mucin-type O-glycan No 18 [community]. released mucin-type O-glycan No 18 exchange, encoded by exchange_reaction_org1.
- mucin-type O-glycan No 195 [unknownCompartment3] <=> mucin-type O-glycan No 195 [community]. mucin-type O-glycan No 195 exchange, encoded by exchange_reaction_org1.
- released mucin-type O-glycan No 195 [unknownCompartment3] <=> released mucin-type O-glycan No 195 [community]. released mucin-type O-glycan No 195 exchange, encoded by exchange_reaction_org1.
- mucin-type O-glycan No 196 [unknownCompartment3] <=> mucin-type O-glycan No 196 [community]. mucin-type O-glycan No 196 exchange, encoded by exchange_reaction_org1.
- released mucin-type O-glycan No 196 [unknownCompartment3] <=> released mucin-type O-glycan No 196 [community]. released mucin-type O-glycan No 196 exchange, encoded by exchange_reaction_org1.
- mucin-type O-glycan No 2 [unknownCompartment3] <=> mucin-type O-glycan No 2 [community]. mucin-type O-glycan No 2 exchange, encoded by exchange_reaction_org1.
- mucin-type O-glycan No 21 [unknownCompartment3] <=> mucin-type O-glycan No 21 [community]. mucin-type O-glycan No 21 exchange, encoded by exchange_reaction_org1.
- released mucin-type O-glycan No 21 [unknownCompartment3] <=> released mucin-type O-glycan No 21 [community]. released mucin-type O-glycan No 21 exchange, encoded by exchange_reaction_org1.
- mucin-type O-glycan No 22 [unknownCompartment3] <=> mucin-type O-glycan No 22 [community]. mucin-type O-glycan No 22 exchange, encoded by exchange_reaction_org1.
- released mucin-type O-glycan No 22 [unknownCompartment3] <=> released mucin-type O-glycan No 22 [community]. released mucin-type O-glycan No 22 exchange, encoded by exchange_reaction_org1.
- mucin-type O-glycan No 23 [unknownCompartment3] <=> mucin-type O-glycan No 23 [community]. mucin-type O-glycan No 23 exchange, encoded by exchange_reaction_org1.
- released mucin-type O-glycan No 23 [unknownCompartment3] <=> released mucin-type O-glycan No 23 [community]. released mucin-type O-glycan No 23 exchange, encoded by exchange_reaction_org1.
- mucin-type O-glycan No 25 [unknownCompartment3] <=> mucin-type O-glycan No 25 [community]. mucin-type O-glycan No 25 exchange, encoded by exchange_reaction_org1.
- released mucin-type O-glycan No 25 [unknownCompartment3] <=> released mucin-type O-glycan No 25 [community]. released mucin-type O-glycan No 25 exchange, encoded by exchange_reaction_org1.
- mucin-type O-glycan No 26 [unknownCompartment3] <=> mucin-type O-glycan No 26 [community]. mucin-type O-glycan No 26 exchange, encoded by exchange_reaction_org1.
- released mucin-type O-glycan No 26 [unknownCompartment3] <=> released mucin-type O-glycan No 26 [community]. released mucin-type O-glycan No 26 exchange, encoded by exchange_reaction_org1.
- mucin-type O-glycan No 27 [unknownCompartment3] <=> mucin-type O-glycan No 27 [community]. mucin-type O-glycan No 27 exchange, encoded by exchange_reaction_org1.
- released mucin-type O-glycan No 27 [unknownCompartment3] <=> released mucin-type O-glycan No 27 [community]. released mucin-type O-glycan No 27 exchange, encoded by exchange_reaction_org1.
- mucin-type O-glycan No 28 [unknownCompartment3] <=> mucin-type O-glycan No 28 [community]. mucin-type O-glycan No 28 exchange, encoded by exchange_reaction_org1.
- released mucin-type O-glycan No 28 [unknownCompartment3] <=> released mucin-type O-glycan No 28 [community]. released mucin-type O-glycan No 28 exchange, encoded by exchange_reaction_org1.
- mucin-type O-glycan No 29 [unknownCompartment3] <=> mucin-type O-glycan No 29 [community]. mucin-type O-glycan No 29 exchange, encoded by exchange_reaction_org1.
- released mucin-type O-glycan No 29 [unknownCompartment3] <=> released mucin-type O-glycan No 29 [community]. released mucin-type O-glycan No 29 exchange, encoded by exchange_reaction_org1.
- released mucin-type O-glycan No 2 [unknownCompartment3] <=> released mucin-type O-glycan No 2 [community]. released mucin-type O-glycan No 2 exchange, encoded by exchange_reaction_org1.
- mucin-type O-glycan No 3 [unknownCompartment3] <=> mucin-type O-glycan No 3 [community]. mucin-type O-glycan No 3 exchange, encoded by exchange_reaction_org1.
- mucin-type O-glycan No 30 [unknownCompartment3] <=> mucin-type O-glycan No 30 [community]. mucin-type O-glycan No 30 exchange, encoded by exchange_reaction_org1.
- released mucin-type O-glycan No 30 [unknownCompartment3] <=> released mucin-type O-glycan No 30 [community]. released mucin-type O-glycan No 30 exchange, encoded by exchange_reaction_org1.
- mucin-type O-glycan No 31 [unknownCompartment3] <=> mucin-type O-glycan No 31 [community]. mucin-type O-glycan No 31 exchange, encoded by exchange_reaction_org1.
- released mucin-type O-glycan No 31 [unknownCompartment3] <=> released mucin-type O-glycan No 31 [community]. released mucin-type O-glycan No 31 exchange, encoded by exchange_reaction_org1.
- mucin-type O-glycan No 32 [unknownCompartment3] <=> mucin-type O-glycan No 32 [community]. mucin-type O-glycan No 32 exchange, encoded by exchange_reaction_org1.
- released mucin-type O-glycan No 32 [unknownCompartment3] <=> released mucin-type O-glycan No 32 [community]. released mucin-type O-glycan No 32 exchange, encoded by exchange_reaction_org1.
- mucin-type O-glycan No 34 [unknownCompartment3] <=> mucin-type O-glycan No 34 [community]. mucin-type O-glycan No 34 exchange, encoded by exchange_reaction_org1.
- released mucin-type O-glycan No 34 [unknownCompartment3] <=> released mucin-type O-glycan No 34 [community]. released mucin-type O-glycan No 34 exchange, encoded by exchange_reaction_org1.
- mucin-type O-glycan No 35 [unknownCompartment3] <=> mucin-type O-glycan No 35 [community]. mucin-type O-glycan No 35 exchange, encoded by exchange_reaction_org1.
- released mucin-type O-glycan No 35 [unknownCompartment3] <=> released mucin-type O-glycan No 35 [community]. released mucin-type O-glycan No 35 exchange, encoded by exchange_reaction_org1.
- mucin-type O-glycan No 36 [unknownCompartment3] <=> mucin-type O-glycan No 36 [community]. mucin-type O-glycan No 36 exchange, encoded by exchange_reaction_org1.
- released mucin-type O-glycan No 36 [unknownCompartment3] <=> released mucin-type O-glycan No 36 [community]. released mucin-type O-glycan No 36 exchange, encoded by exchange_reaction_org1.
- mucin-type O-glycan No 39 [unknownCompartment3] <=> mucin-type O-glycan No 39 [community]. mucin-type O-glycan No 39 exchange, encoded by exchange_reaction_org1.
- released mucin-type O-glycan No 39 [unknownCompartment3] <=> released mucin-type O-glycan No 39 [community]. released mucin-type O-glycan No 39 exchange, encoded by exchange_reaction_org1.
- released mucin-type O-glycan No 3 [unknownCompartment3] <=> released mucin-type O-glycan No 3 [community]. released mucin-type O-glycan No 3 exchange, encoded by exchange_reaction_org1.
- mucin-type O-glycan No 4 [unknownCompartment3] <=> mucin-type O-glycan No 4 [community]. mucin-type O-glycan No 4 exchange, encoded by exchange_reaction_org1.
- mucin-type O-glycan No 42 [unknownCompartment3] <=> mucin-type O-glycan No 42 [community]. mucin-type O-glycan No 42 exchange, encoded by exchange_reaction_org1.
- released mucin-type O-glycan No 42 [unknownCompartment3] <=> released mucin-type O-glycan No 42 [community]. released mucin-type O-glycan No 42 exchange, encoded by exchange_reaction_org1.
- mucin-type O-glycan No 45 [unknownCompartment3] <=> mucin-type O-glycan No 45 [community]. mucin-type O-glycan No 45 exchange, encoded by exchange_reaction_org1.
- released mucin-type O-glycan No 45 [unknownCompartment3] <=> released mucin-type O-glycan No 45 [community]. released mucin-type O-glycan No 45 exchange, encoded by exchange_reaction_org1.
- mucin-type O-glycan No 46 [unknownCompartment3] <=> mucin-type O-glycan No 46 [community]. mucin-type O-glycan No 46 exchange, encoded by exchange_reaction_org1.
- released mucin-type O-glycan No 46 [unknownCompartment3] <=> released mucin-type O-glycan No 46 [community]. released mucin-type O-glycan No 46 exchange, encoded by exchange_reaction_org1.
- mucin-type O-glycan No 48 [unknownCompartment3] <=> mucin-type O-glycan No 48 [community]. mucin-type O-glycan No 48 exchange, encoded by exchange_reaction_org1.
- released mucin-type O-glycan No 48 [unknownCompartment3] <=> released mucin-type O-glycan No 48 [community]. released mucin-type O-glycan No 48 exchange, encoded by exchange_reaction_org1.
- released mucin-type O-glycan No 4 [unknownCompartment3] <=> released mucin-type O-glycan No 4 [community]. released mucin-type O-glycan No 4 exchange, encoded by exchange_reaction_org1.
- mucin-type O-glycan No 5 [unknownCompartment3] <=> mucin-type O-glycan No 5 [community]. mucin-type O-glycan No 5 exchange, encoded by exchange_reaction_org1.
- mucin-type O-glycan No 51 [unknownCompartment3] <=> mucin-type O-glycan No 51 [community]. mucin-type O-glycan No 51 exchange, encoded by exchange_reaction_org1.
- released mucin-type O-glycan No 51 [unknownCompartment3] <=> released mucin-type O-glycan No 51 [community]. released mucin-type O-glycan No 51 exchange, encoded by exchange_reaction_org1.
- mucin-type O-glycan No 53 [unknownCompartment3] <=> mucin-type O-glycan No 53 [community]. mucin-type O-glycan No 53 exchange, encoded by exchange_reaction_org1.
- released mucin-type O-glycan No 53 [unknownCompartment3] <=> released mucin-type O-glycan No 53 [community]. released mucin-type O-glycan No 53 exchange, encoded by exchange_reaction_org1.
- mucin-type O-glycan No 55 [unknownCompartment3] <=> mucin-type O-glycan No 55 [community]. mucin-type O-glycan No 55 exchange, encoded by exchange_reaction_org1.
- released mucin-type O-glycan No 55 [unknownCompartment3] <=> released mucin-type O-glycan No 55 [community]. released mucin-type O-glycan No 55 exchange, encoded by exchange_reaction_org1.
- mucin-type O-glycan No 56 [unknownCompartment3] <=> mucin-type O-glycan No 56 [community]. mucin-type O-glycan No 56 exchange, encoded by exchange_reaction_org1.
- released mucin-type O-glycan No 56 [unknownCompartment3] <=> released mucin-type O-glycan No 56 [community]. released mucin-type O-glycan No 56 exchange, encoded by exchange_reaction_org1.
- mucin-type O-glycan No 57 [unknownCompartment3] <=> mucin-type O-glycan No 57 [community]. mucin-type O-glycan No 57 exchange, encoded by exchange_reaction_org1.
- released mucin-type O-glycan No 57 [unknownCompartment3] <=> released mucin-type O-glycan No 57 [community]. released mucin-type O-glycan No 57 exchange, encoded by exchange_reaction_org1.
- mucin-type O-glycan No 58 [unknownCompartment3] <=> mucin-type O-glycan No 58 [community]. mucin-type O-glycan No 58 exchange, encoded by exchange_reaction_org1.
- released mucin-type O-glycan No 58 [unknownCompartment3] <=> released mucin-type O-glycan No 58 [community]. released mucin-type O-glycan No 58 exchange, encoded by exchange_reaction_org1.
- released mucin-type O-glycan No 5 [unknownCompartment3] <=> released mucin-type O-glycan No 5 [community]. released mucin-type O-glycan No 5 exchange, encoded by exchange_reaction_org1.
- mucin-type O-glycan No 6 [unknownCompartment3] <=> mucin-type O-glycan No 6 [community]. mucin-type O-glycan No 6 exchange, encoded by exchange_reaction_org1.